One subsystem of Path2Models BMID000000142666, a genome-scale metabolic model of Helicobacter pylori HUP-B14: 1 reaction and 1 gene.
The model assigns no subsystems; reactions are grouped by the KEGG pathway of their KEGG reaction, so a group may be only a fragment of its pathway. Arrows are two-way because the pipeline did not curate directions.

- sedoheptulose 7-phosphate(2-) + 1-deoxy-1-imino-D-erythrose 4-phosphate <=> 3-amino-3-deoxy-D-fructose 6-phosphate + D-ribose 5-phosphate in the intracellular. sedoheptulose-7-phosphate:D-glyceraldehyde-3-phosphate glycolaldehydetransferase (EC 2.2.1.-, 2.2.1.1), encoded by HPB14_01740.

Subsystem: Biosynthesis of ansamycins